Cardiolipin Biosynthesis CL(a-13:0/i-20:0/a-13:0/i-12:0) (SMP0047860, PW048766)

Organism: Homo sapiens
Category: Disease

Summary
Cardiolipin (CL) is an important component of the inner mitochondrial membrane where it constitutes about 20% of the total lipid composition. It is essential for the optimal function of numerous enzymes that are involved in mitochondrial energy metabolism. (Wikipedia) Cardiolipin biosynthesis occurs mainly in the mitochondria, but there also exists an alternative synthesis route for CDP-diacylglycerol that takes place in the endoplasmic reticulum. This second route may supplement this pathway. All membrane-localized enzymes are coloured dark green in the image. First, dihydroxyacetone phosphate (or glycerone phosphate) from glycolysis is used by the cytosolic enzyme glycerol-3-phosphate dehydrogenase [NAD(+)] to synthesize sn-glycerol 3-phosphate. Second, the mitochondrial outer membrane enzyme glycerol-3-phosphate acyltransferase esterifies an acyl-group to the sn-1 position of sn-glycerol 3-phosphate to form 1-acyl-sn-glycerol 3-phosphate (lysophosphatidic acid or LPA). Third, the enzyme 1-acyl-sn-glycerol-3-phosphate acyltransferase converts LPA into phosphatidic acid (PA or 1,2-diacyl-sn-glycerol 3-phosphate) by esterifying an acyl-group to the sn-2 position of the glycerol backbone. PA is then transferred to the inner mitochondrial membrane to continue cardiolipin synthesis. Fourth, magnesium-dependent phosphatidate cytidylyltransferase catalyzes the conversion of PA into CDP-diacylglycerol. Fifth, CDP-diacylglycerol--glycerol-3-phosphate 3-phosphatidyltransferase synthesizes phosphatidylglycerophosphate (PGP). Sixth, phosphatidylglycerophosphatase and protein-tyrosine phosphatase dephosphorylates PGP to form phosphatidylglycerol (PG). Last, cardiolipin synthase catalyzes the synthesis of cardiolipin by transferring a phosphatidyl group from a second CDP-diacylglycerol to PG. It requires a divalent metal cation cofactor. Newly synthesized cardiolipins undergo remodeling, a process carried out by the enzyme tafazzin. A mutated tafazzin gene disrupts this post-synthetic remodeling and causes Barth syndrome (BTHS), an X-linked human disease (PMID: 16973164). BTHS patients seem to lack acyl specificity and consequently, many potential cardiolipin species can exist (PMID: 16226238).

Proteins
Phosphatidate cytidylyltransferase 2 (CDS2, O95674); Cardiolipin synthase (CRLS1, Q9UJA2); CDP-diacylglycerol--glycerol-3-phosphate 3-phosphatidyltransferase, mitochondrial (PGS1, Q32NB8); Glycerol-3-phosphate acyltransferase 1, mitochondrial (GPAM, Q9HCL2); Glycerol-3-phosphate dehydrogenase [NAD(+)], cytoplasmic (GPD1, P21695); Phosphatidylglycerophosphatase and protein-tyrosine phosphatase 1 (PTPMT1, Q8WUK0); 1-acyl-sn-glycerol-3-phosphate acyltransferase epsilon (AGPAT5, Q9NUQ2)

Metabolites
Anteisotridecanoyl-CoA; CDP-DG(a-13:0/i-12:0); CDP-DG(a-13:0/i-20:0); CL(a-13:0/i-20:0/a-13:0/i-12:0); Coenzyme A; Cytidine monophosphate; Cytidine triphosphate; Dihydroxyacetone phosphate; Glycerol 3-phosphate; Hydrogen Ion; Isoeicosanoyl-CoA; LPA(a-13:0/0:0); NAD; NADH; PA(a-13:0/i-20:0); PG(a-13:0/i-20:0); PGP(a-13:0/i-20:0); Phosphate; Pyrophosphate; Water

Reactions
1. NADH + Dihydroxyacetone phosphate + Hydrogen Ion => NAD + Glycerol 3-phosphate; catalyst: Glycerol-3-phosphate dehydrogenase [NAD(+)], cytoplasmic (GPD1)
2. Anteisotridecanoyl-CoA + Glycerol 3-phosphate => Coenzyme A + LPA(a-13:0/0:0); catalyst: Glycerol-3-phosphate acyltransferase 1, mitochondrial (GPAM)
3. LPA(a-13:0/0:0) + Isoeicosanoyl-CoA => Coenzyme A + PA(a-13:0/i-20:0); catalyst: 1-acyl-sn-glycerol-3-phosphate acyltransferase epsilon (AGPAT5)
4. Cytidine triphosphate + PA(a-13:0/i-20:0) => CDP-DG(a-13:0/i-20:0) + Pyrophosphate; catalyst: Phosphatidate cytidylyltransferase 2 (CDS2); EC 2.7.7.41
5. CDP-DG(a-13:0/i-20:0) + Glycerol 3-phosphate => Cytidine monophosphate + PGP(a-13:0/i-20:0); catalyst: CDP-diacylglycerol--glycerol-3-phosphate 3-phosphatidyltransferase, mitochondrial (PGS1); EC 2.7.8.5
6. Water + PGP(a-13:0/i-20:0) => PG(a-13:0/i-20:0) + Phosphate; catalyst: Phosphatidylglycerophosphatase and protein-tyrosine phosphatase 1 (PTPMT1)
7. PG(a-13:0/i-20:0) + CDP-DG(a-13:0/i-12:0) => Cytidine monophosphate + CL(a-13:0/i-20:0/a-13:0/i-12:0); catalyst: Cardiolipin synthase (CRLS1)

Linked pathways
Glycolysis via Dihydroxyacetone phosphate

References
PMID 16678169, PMID 21173190, PMID 22409430, PMID 18238778, PMID 16460752, PMID 24549054, PMID 7772607, PMID 14702039, PMID 17974005